Tyrosine, Tryptophan, and Phenylalanine Metabolism in an organism or community that the file does not name
Subsystem of SRR9205927.asm1 (Gibbons-Lab/2021_microbiome_course_data), a genome-scale metabolic model of an organism or community that the file does not name. It holds 21 reactions and 28 genes.
The model file names no subsystems; reactions are grouped by the subsystem or pathway that their identifiers have in BiGG, VMH, KEGG or MetaCyc, so a group may be only a fragment of its pathway.

1. 3-deoxy-D-arabino-heptulosonate 7-phosphate synthetase (DDPA), EC 2.5.1.54
   D-Erythrose 4-phosphate + H2O + Phosphoenolpyruvate -> 2-Dehydro-3-deoxy-D-arabino-heptonate 7-phosphate + Phosphate  (cytosol)
   Genes: k141_55_22

2. 3-dehydroquinate synthase (DHQS), EC 4.2.3.4
   2-Dehydro-3-deoxy-D-arabino-heptonate 7-phosphate -> 3-Dehydroquinate + Phosphate  (cytosol)
   Genes: k141_41_170 or k141_94_91

3. 3-dehydroquinate dehydratase, irreversible (DHQTi), EC 4.2.1.10
   3-Dehydroquinate -> 3-Dehydroshikimate + H2O  (cytosol)
   Genes: k141_110_19 or k141_41_170 or k141_96_84

4. Shikimate dehydrogenase (SHK3Dr), EC 1.1.1.25, 1.1.1.282
   3-Dehydroshikimate + H+ + Nicotinamide adenine dinucleotide phosphate - reduced <-> Nicotinamide adenine dinucleotide phosphate + Shikimate  (cytosol)
   Genes: k141_12_123 or k141_41_170

5. Shikimate kinase (SHKK), EC 2.7.1.71
   ATP + Shikimate -> ADP + H+ + Shikimate 5-phosphate  (cytosol)
   Genes: k141_118_25 or k141_41_170 or k141_94_91

6. 3-phosphoshikimate 1-carboxyvinyltransferase (PSCVT), EC 2.5.1.19
   Phosphoenolpyruvate + Shikimate 5-phosphate <-> 5-O-(1-Carboxyvinyl)-3-phosphoshikimate + Phosphate  (cytosol)
   Genes: k141_41_170

7. Chorismate synthase (CHORS), EC 4.2.3.5
   5-O-(1-Carboxyvinyl)-3-phosphoshikimate -> Chorismate + Phosphate  (cytosol)
   Genes: k141_23_51

8. Anthranilate synthase (ANS), EC 4.1.3.27
   Chorismate + L-Glutamine -> Anthranilate + L-Glutamate + H+ + Pyruvate  (cytosol)
   Genes: k141_13_46 or k141_13_47 or (k141_13_45 and k141_13_47) or (k141_13_46 and k141_13_47)

9. Anthranilate phosphoribosyltransferase (ANPRT), EC 2.4.2.18
   Anthranilate + 5-Phospho-alpha-D-ribose 1-diphosphate -> Diphosphate + N-(5-Phospho-D-ribosyl)anthranilate  (cytosol)
   Genes: k141_13_45 or k141_13_46 or k141_13_47

10. Phosphoribosylanthranilate isomerase (irreversible) (PRAIi), EC 5.3.1.24
   N-(5-Phospho-D-ribosyl)anthranilate -> 1-(2-Carboxyphenylamino)-1-deoxy-D-ribulose 5-phosphate  (cytosol)
   Genes: k141_13_43 or k141_13_44 or k141_20_132

11. Indole-3-glycerol-phosphate synthase (IGPS), EC 4.1.1.48
   1-(2-Carboxyphenylamino)-1-deoxy-D-ribulose 5-phosphate + H+ -> C'-(3-Indolyl)-glycerol 3-phosphate + CO2 + H2O  (cytosol)
   Genes: k141_13_44 or k141_13_46

12. Tryptophan synthase (indoleglycerol phosphate) (TRPS1), EC 4.2.1.20
   C'-(3-Indolyl)-glycerol 3-phosphate + L-Serine -> Glyceraldehyde 3-phosphate + H2O + L-Tryptophan  (cytosol)
   Genes: k141_13_42 or k141_13_48 or (k141_12_4 and k141_13_42) or (k141_13_42 and k141_13_48) or (k141_12_4 and k141_13_42 and k141_13_48)

13. Tryptophanase (L-tryptophan) (TRPAS2), EC 4.1.99.1
   H2O + L-Tryptophan <-> Indole + Ammonium + Pyruvate  (cytosol)
   Genes: k141_20_17

14. Tryptophan synthase (indole) (TRPS2), EC 4.2.1.122, 4.2.1.20
   Indole + L-Serine -> H2O + L-Tryptophan  (cytosol)
   Genes: k141_12_4 or k141_13_48 or (k141_13_42 and k141_13_48)

15. Tryptophan synthase (indoleglycerol phosphate) (TRPS3), EC 4.1.2.8, 4.2.1.20
   C'-(3-Indolyl)-glycerol 3-phosphate -> Glyceraldehyde 3-phosphate + Indole  (cytosol)
   Genes: k141_13_42 or k141_13_48 or (k141_13_42 and k141_13_48)

16. Phenylalanine transaminase (PHETA1), EC 2.6.1.1, 2.6.1.5, 2.6.1.57, 2.6.1.9
   2-Oxoglutarate + L-Phenylalanine <-> L-Glutamate + Phenylpyruvate  (cytosol)
   Genes: k141_103_32 or k141_118_42 or k141_20_33 or k141_49_11 or k141_55_21 or k141_70_11 or k141_83_62 or k141_92_73

17. Tyrosine transaminase (TYRTA), EC 2.6.1.1, 2.6.1.5, 2.6.1.57, 2.6.1.9
   2-Oxoglutarate + L-Tyrosine <-> 3-(4-Hydroxyphenyl)pyruvate + L-Glutamate  (cytosol)
   Genes: k141_103_32 or k141_118_42 or k141_20_33 or k141_49_11 or k141_55_21 or k141_70_11 or k141_83_62 or k141_92_73

18. Tyrosine transaminase  irreversible (TYRTAi), EC 2.6.1.1, 2.6.1.5, 2.6.1.57, 2.6.1.9
   3-(4-Hydroxyphenyl)pyruvate + L-Glutamate -> 2-Oxoglutarate + L-Tyrosine  (cytosol)
   Genes: k141_49_11 or k141_83_62

19. Chorismate mutase (CHORM), EC 5.4.99.5
   Chorismate -> Prephenate  (cytosol)
   Genes: k141_55_20 or k141_55_22 or k141_55_23

20. Prephenate dehydrogenase (PPND), EC 1.3.1.12
   Nicotinamide adenine dinucleotide + Prephenate -> 3-(4-Hydroxyphenyl)pyruvate + CO2 + Nicotinamide adenine dinucleotide - reduced  (cytosol)
   Genes: k141_55_23

21. Prephenate dehydratase (PPNDH), EC 4.2.1.51, 4.2.1.91
   H+ + Prephenate -> CO2 + H2O + Phenylpyruvate  (cytosol)
   Genes: k141_55_20

Genes: k141_13_45, k141_13_46, k141_13_47, k141_55_20, k141_55_22, k141_55_23, k141_23_51, k141_41_170, k141_94_91, k141_110_19, k141_96_84, k141_13_44, k141_103_32, k141_118_42, k141_20_33, k141_49_11, k141_55_21, k141_70_11, k141_83_62, k141_92_73, k141_13_43, k141_20_132, k141_12_123, k141_118_25, k141_20_17, k141_13_42, k141_13_48, k141_12_4